One subsystem of 480.217 (emmamglass/ProbioticsAndWomensHealth), a genome-scale metabolic model of Moraxella catarrhalis: 14 reactions and 11 genes.
The model file names no subsystems; reactions are grouped by the subsystem or pathway that their identifiers have in BiGG, VMH, KEGG or MetaCyc, so a group may be only a fragment of its pathway.
Identifiers like mct:MCR_1044 are KEGG genes, often of other species, which seem to stand in for this genome's matching genes.

reaction | equation | compartment | EC | gene rule | PMID
Methenyltetrahydrofolate Cyclohydrolase | 10-Formyltetrahydrofolate + H+ ⇌ 5-10-Methenyltetrahydrofolate + H2O | cytosol | 3.5.4.9 | mct:MCR_1044 | -
Methylenetetrahydrofolate Dehydrogenase (Nadp+) | NADPH + 5-10-Methenyltetrahydrofolate ⇌ NADP + 5-10-Methylenetetrahydrofolate | cytosol | 1.5.1.5 | mct:MCR_1044 | -
5-Methyltetrahydrofolate:Nad+ Oxidoreductase | NADH + H+ + 5-10-Methylenetetrahydrofolate ⇌ NAD + 5-Methyltetrahydrofolate | cytosol | 1.5.1.20 | mcun:NCTC10297_01348 | -
5,10-methylenetetrahydrofolate reductase (FADH)-(NADP) | NADPH + H+ + 5-10-Methylenetetrahydrofolate ⇌ NADP + 5-Methyltetrahydrofolate | cytosol | 1.5.1.20 | mcun:NCTC10297_01348 | -
N2-Formyl-N1-(5-phospho-D-ribosyl)glycinamide formyltransferase | 2 H+ + Tetrahydrofolate + N-Formyl-GAR ⇌ H2O + 5-10-Methenyltetrahydrofolate + GAR | cytosol | 2.1.2.2 | mct:MCR_0578 | -
RXN-6321 | 5-Formyltetrahydrofolate + H+ → H2O + 5-10-Methenyltetrahydrofolate | cytosol | 2.1.2.10 | halj:G9465_05670 or mbl:AAX09_03335 | -
5-Formyltetrahydrofolate Cyclo-Ligase | ATP + 5-Formyltetrahydrofolate → ADP + Phosphate + 5-10-Methenyltetrahydrofolate | cytosol | 6.3.3.2 | mcs:DR90_828 or rum:CK1_06990 | -
10-Formyltetrahydrofolate:L-methionyl-tRNA N-formyltransferase | L-Methionyl-tRNA + 10-Formyltetrahydrofolate ⇌ N-Formylmethionyl-tRNA + H+ + Tetrahydrofolate | cytosol | 2.1.2.9 | tmr:Tmar_0918 or mct:MCR_1897 | -
5,6,7,8-Tetrahydrofolate:Nadp+ Oxidoreductase | Folate + 2 NADPH + 2 H+ ⇌ 2 NADP + Tetrahydrofolate | cytosol | 1.5.1.3 | mcat:MC25239_01446 or this:HZT40_08735 | -
5,6,7,8-tetrahydrofolate:NADP+ oxidoreductase | NADP + Tetrahydrofolate ⇌ NADPH + H+ + Dihydrofolate | cytosol | 1.5.1.3 | mcat:MC25239_01446 or this:HZT40_08735 | -
Dihydrofolate:NAD+ oxidoreductase | Dihydrofolate + NAD ⇌ NADH + H+ + Folate | cytosol | 1.5.1.3 | mcat:MC25239_01446 or this:HZT40_08735 | -
5,6,7,8-Tetrahydrofolate:NAD+ oxidoreductase | 2 NAD + Tetrahydrofolate ⇌ 2 NADH + 2 H+ + Folate | cytosol | 1.5.1.3 | mcat:MC25239_01446 or this:HZT40_08735 | -
Dihydrofolate:NADP+ oxidoreductase | NADP + Dihydrofolate ⇌ NADPH + H+ + Folate | cytosol | 1.5.1.3 | mcat:MC25239_01446 or this:HZT40_08735 | -
5,6,7,8-Tetrahydrofolate:NAD+ oxidoreductase | NADH + H+ + Dihydrofolate ⇌ NAD + Tetrahydrofolate | cytosol | 1.5.1.3 | mcat:MC25239_01446 or this:HZT40_08735 | -

Genes: mct:MCR_1044, mcat:MC25239_01446, this:HZT40_08735, halj:G9465_05670, mbl:AAX09_03335, mcs:DR90_828, rum:CK1_06990, mct:MCR_0578, tmr:Tmar_0918, mct:MCR_1897, mcun:NCTC10297_01348

Subsystem: One carbon pool by folate